Amino sugar and nucleotide sugar metabolism in Borrelia afzelii (strain PKo)
Subsystem of Path2Models BMID000000142808, a genome-scale metabolic model of Borrelia afzelii (strain PKo). It holds 15 reactions and 14 genes.
The model assigns no subsystems; reactions are grouped by the KEGG pathway of their KEGG reaction, so a group may be only a fragment of its pathway. Arrows are two-way because the pipeline did not curate directions.

- H(+) + diphosphate(3-) + UDP-D-glucose(2-) <-> H(+) + UTP (3-) + alpha-D-glucose 1-phosphate(2-) in the intracellular. UTP:alpha-D-glucose-1-phosphate uridylyltransferase (EC 2.7.7.9), encoded by BafPKo_0206.
- UDP-alpha-D-galacturonate <-> UDP-alpha-D-glucuronate(3-) in the intracellular. UDP-glucuronate 4-epimerase (EC 5.1.3.6), encoded by BafPKo_0455.
- H2O + N-acetyl-D-glucosamine 6-phosphate <-> acetate + 2-ammonio-2-deoxy-D-glucopyranose 6-phosphate(1-) in the intracellular. N-Acetyl-D-glucosamine-6-phosphate amidohydrolase (EC 3.5.1.25), encoded by BafPKo_0148.
- H2O + 2-ammonio-2-deoxy-D-glucopyranose 6-phosphate(1-) <-> NH4(+) + beta-D-fructofuranose 6-phosphate(2-) in the intracellular. D-glucosamine-6-phosphate aminohydrolase (ketol isomerizing) (EC 3.5.99.6), encoded by BafPKo_0149.
- beta-D-fructofuranose 6-phosphate(2-) <-> alpha-D-glucose 6-phosphate(2-) in the intracellular. alpha-D-Glucose 6-phosphate ketol-isomerase (EC 5.3.1.9), encoded by BafPKo_0754.
- 2 H(+) + alpha-D-glucose 6-phosphate(2-) + Protein histidine <-> D-glucopyranose + Protein N(pi)-phospho-L-histidine in the intracellular. Protein-N(pai)-phosphohistidine:sugar N(pai)-phosphotransferase (EC 2.7.1.69), encoded by BafPKo_0114 or BafPKo_0574 or BafPKo_0669 or BafPKo_B0027.
- 2 H(+) + N-acetyl-beta-muramate 6-phosphate + Protein histidine <-> N-acetylmuramate + Protein N(pi)-phospho-L-histidine in the intracellular. Protein-N(pai)-phosphohistidine:sugar N(pai)-phosphotransferase (EC 2.7.1.69), encoded by BafPKo_0574.
- beta-D-fructofuranose 6-phosphate(2-) <-> D-mannopyranose 6-phosphate(2-) in the intracellular. D-mannose-6-phosphate aldose-ketose-isomerase (EC 5.3.1.8), encoded by BafPKo_0410.
- L-glutamine zwitterion + beta-D-fructofuranose 6-phosphate(2-) <-> 2-ammonio-2-deoxy-D-glucopyranose 6-phosphate(1-) + L-glutamate in the intracellular. L-glutamine:D-fructose-6-phosphate isomerase (deaminating) (EC 2.6.1.16), encoded by BafPKo_0149.
- H(+) + CoA + N-acetyl-D-glucosamine 6-phosphate <-> acetyl-CoA(4-) + 2-ammonio-2-deoxy-D-glucopyranose 6-phosphate(1-) in the intracellular. acetyl-CoA:D-glucosamine-6-phosphate N-acetyltransferase (EC 2.3.1.4), encoded by BafPKo_0148.
- UDP-N-acetyl-alpha-D-glucosamine(2-) + phosphoenolpyruvate <-> UDP-N-acetyl-3-O-(1-carboxylatovinyl)-alpha-D-glucosamine + phosphate in the intracellular. Phosphoenolpyruvate:UDP-N-acetyl-D-glucosamine 1-carboxyvinyl-transferase (EC 2.5.1.7), encoded by BafPKo_0489.
- H(+) + NADH(2-) + UDP-N-acetyl-3-O-(1-carboxylatovinyl)-alpha-D-glucosamine <-> UDP-N-acetyl-alpha-D-muramate + NAD(+) in the intracellular. UDP-N-acetylmuramate:NADP+ oxidoreductase (EC 1.1.1.158), encoded by BafPKo_0615.
- H(+) + UDP-N-acetyl-3-O-(1-carboxylatovinyl)-alpha-D-glucosamine + NADPH <-> NADP(+) + UDP-N-acetyl-alpha-D-muramate in the intracellular. UDP-N-acetylmuramate:NADP+ oxidoreductase (EC 1.1.1.158), encoded by BafPKo_0615.
- N-acetyl-D-glucosamine 6-phosphate <-> N-acetyl-D-mannosamine-6-phosphate in the intracellular. N-Acetyl-D-glucosamine 6-phosphate 2-epimerase (EC 5.1.3.9), encoded by BafPKo_0668.
- N,N'-diacetylchitobiose + H2O <-> 2 N-acetyl-D-glucosamine in the intracellular. chitobiose N-acetylglucosaminohydrolase (EC 3.2.1.52), encoded by BafPKo_0641.

Genes: BafPKo_0114, BafPKo_0574, BafPKo_0669, BafPKo_B0027, BafPKo_0754, BafPKo_0410, BafPKo_0206, BafPKo_0455, BafPKo_0149, BafPKo_0148, BafPKo_0489, BafPKo_0615, BafPKo_0668, BafPKo_0641